Porphyrin and chlorophyll metabolism in an organism or community that the file does not name
Subsystem of 645463.3.PATRIC.KEGGprot.bhi (csbl/cdifficile_diet_interactions), a genome-scale metabolic model of an organism or community that the file does not name. It holds 39 reactions and 46 genes.
The model file names no subsystems; reactions are grouped by the subsystem or pathway that their identifiers have in BiGG, VMH, KEGG or MetaCyc, so a group may be only a fragment of its pathway.
Identifiers like tep:TepRe1_0133 are KEGG genes, often of other species, which seem to stand in for this genome's matching genes.

1. Ferroxidase, Iron Ii:Oxygen Oxidoreductase (rxn31826_c), EC 1.16.3.1
   O2 + 4 Fe2+ + 4 H+ <-> 4 fe3 + 2 H2O  (cytosol)
   Genes: tep:TepRe1_0133 or cdc:CD196_2709 or hcv:FTV88_2344 or saci:Sinac_7157

2. S-Adenosyl-L-methionine:precorrin-3B C17-methyltransferase (rxn03513_c), EC 2.1.1.131
   Precorrin 3B + S-Adenosyl-L-methionine <-> Precorrin 4 + S-Adenosyl-homocysteine + 2 H+  (cytosol)
   Genes: cdc:CD196_3200 or fgo:C4N16_00305

3. S-Adenosyl-L-Methionine:Cobalt-Precorrin-5B (C1)-Methyltransferase (rxn07587_c), EC 2.1.1.195
   Cobalt-precorrin 5B + S-Adenosyl-L-methionine <-> Cobalt-precorrin 6 + S-Adenosyl-homocysteine + H+  (cytosol)
   Genes: pth:PTH_0951 or shi:Shel_21220 or fpr:FP2_02770 or fpa:FPR_29210 or cdc:CD196_3205

4. precorrin-3B C17-methyltransferase (rxn04047_c), EC 2.1.1.131
   Cobalt-precorrin 3 + S-Adenosyl-L-methionine <-> Cobalt-precorrin 4 + S-Adenosyl-homocysteine + H+  (cytosol)
   Genes: cdc:CD196_3200 or fgo:C4N16_00305

5. Uroporphyrinogen Methyltransferase (rxn35413_c), EC 2.1.1.107
   2 S-Adenosyl-L-methionine + UroporphyrinogenIII <-> Precorrin 2 + 2 S-Adenosyl-homocysteine + H+  (cytosol)
   Genes: cdc:CD196_3196

6. S-adenosyl-L-methionine:precorrin-4 C11 methyltransferase (rxn03514_c), EC 2.1.1.133
   S-Adenosyl-L-methionine + Precorrin 4 <-> Precorrin 5 + S-Adenosyl-homocysteine + H+  (cytosol)
   Genes: cdf:CD630_34260

7. Precorrin-4 C11-Methyltransferase (rxn30072_c), EC 2.1.1.133
   S-Adenosyl-L-methionine + Cobalt-precorrin 4 <-> S-Adenosyl-homocysteine + Cobalt-precorrin 5  (cytosol)
   Genes: cdf:CD630_34260

8. Cobalt-Precorrin5A Hydrolase (rxn30256_c), EC 3.7.1.12
   Cobalt-precorrin 5 + H2O <-> H+ + Acetaldehyde + Cobalt-precorrin 5B  (cytosol)
   Genes: cdc:CD196_3201

9. S-Adenosyl-L-methionine:uroporphyrin-III C-methyltransferase (rxn02774_c), EC 1.3.1.76
   NAD + Precorrin 2 <-> NADH + 2 H+ + Sirohydrochlorin  (cytosol)
   Genes: cdc:CD196_3194

10. Anaerobic Cobalt Chelatase (rxn37661_c), EC 4.99.1.3
   Sirohydrochlorin + Co2+ <-> Cobalt-precorrin 2 + 2 H+  (cytosol)
   Genes: kal:KALB_1452 or cdc:CD196_3198

11. Sirohydrochlorin Ferrochelatase (rxn28987_c), EC 4.99.1.4
   Sirohydrochlorin + Fe2+ <-> Siroheme + 2 H+  (cytosol)
   Genes: cdc:CD196_3194

12. precorrin-6A reductase (rxn04050_c), EC 1.3.1.54
   NADPH + 2 H+ + Cobalt-precorrin 6 <-> Cobalt-precorrin 6B + NADP  (cytosol)
   Genes: cdf:CD630_34230

13. adenosylcobyric acid synthase (glutamine-hydrolysing) (rxn03540_c), EC 6.3.5.10
   Adenosyl cobyrinate diamide + 4 H2O + 4 ATP + 4 L-Glutamine <-> Adenosylcobyric acid + 4 ADP + 4 Phosphate + 4 L-Glutamate + 4 H+  (cytosol)
   Genes: cdf:CD630_34350

14. Cobyrinate:L-Glutamine Amido-Ligase (Adp-Forming) (rxn06979_c), EC 6.3.5.11
   Cobyrinate + 2 H2O + 2 ATP + 2 L-Glutamine <-> Cob(II)yrinate diamide + 2 ADP + 2 Phosphate + 2 L-Glutamate + 2 H+  (cytosol)
   Genes: cdc:CD196_3210

15. rxn06887 (rxn06887_c), EC 6.3.5.9
   Hydrogenobyrinate + 2 H2O + 2 ATP + 2 L-Glutamine <-> Hydrogenobyrinate diamide + 2 ADP + 2 Phosphate + 2 L-Glutamate + 2 H+  (cytosol)
   Genes: cdc:CD196_3210

16. Hydrogenobyrinic-Acid-A,C-Diamide:Cobalt Cobalt-Ligase (Adp-Forming) (rxn10476_c), EC 6.6.1.2
   Co2+ + H2O + ATP + Hydrogenobyrinate diamide <-> ADP + Phosphate + 5 H+ + Cob(II)yrinate diamide  (cytosol)
   Genes: ruk:A4V00_03225

17. Adenosylcobinamide-Phosphate Synthase (rxn24142_c), EC 6.3.1.10
   ATP + (R)-1-Aminopropan-2-yl phosphate + Adenosylcobyric acid <-> Adenosyl cobinamide phosphate + ADP + Phosphate + H+  (cytosol)
   Genes: thv:ADU37_CDS17790 or cdc:CD196_3209

18. rxn04413 (rxn04413_c), EC 2.7.1.156
   GTP + Adenosyl cobinamide <-> GDP + H+ + Adenosyl cobinamide phosphate  (cytosol)
   Genes: cdf:CD630_34380

19. Adenosyl cobinamide phosphate guanyltransferase (rxn03537_c), EC 2.7.7.62
   GTP + Adenosyl cobinamide phosphate <-> Adenosylcobinamide-GDP + PPi  (cytosol)
   Genes: cdf:CD630_34380 or nid:NPIRD3C_0475

20. Cobs (rxn19322_c), EC 2.7.8.26
   alpha-Ribazole + Adenosylcobinamide-GDP <-> H+ + GMP + Calomide  (cytosol)
   Genes: cdc:CD196_3213

21. Atp:Cob(I)Alamin Co-Beta-Adenosyltransferase (rxn08194_c), EC 2.5.1.17
   Cbl + ATP <-> Calomide + Triphosphate  (cytosol)
   Genes: cdc:CD196_1794

22. Adenosyl cobinamide kinase (rxn03536_c), EC 2.7.1.156
   Adenosyl cobinamide + ATP <-> Adenosyl cobinamide phosphate + ADP + H+  (cytosol)
   Genes: cdf:CD630_34380

23. adenosylcobyric acid:(R)-1-aminopropan-2-ol ligase (ADP-forming) (rxn05054_c), EC 6.3.1.10
   1-Aminopropan-2-ol + ATP + Adenosylcobyric acid <-> Adenosyl cobinamide + ADP + Phosphate + H+  (cytosol)
   Genes: thv:ADU37_CDS17790 or cdc:CD196_3209

24. threonine-phosphate synthase (rxn10609_c), EC 2.7.1.-, 2.7.1.177
   ATP + L-Threonine <-> ADP + H+ + L-Threonine phosphate  (cytosol)
   Genes: cdc:CD196_3207

25. L-threonine-O-3-phosphate carboxy-lyase (rxn04385_c), EC 4.1.1.81
   L-Threonine phosphate + H+ -> (R)-1-Aminopropan-2-yl phosphate + CO2  (cytosol)
   Genes: cdc:CD196_2533 or cdc:CD196_3208

26. precorrin-6Y:NADP+ oxidoreductase (rxn03492_c), EC 1.3.1.54
   Precorrin 6B + NADP <-> Precorrin 6A + NADPH + H+  (cytosol)
   Genes: cdf:CD630_34230

27. RXN-10642 (rxn35415_c), EC 4.1.1.37
   UroporphyrinogenI + 4 H+ -> CoproporphyrinogenI + 4 CO2  (cytosol)
   Genes: cdc:CD196_1655

28. (S)-4-Amino-5-oxopentanoate 4,5-aminomutase (rxn38136_c), EC 5.4.3.8
   L-Glutamate1-semialdehyde <-> 5-Aminolevulinate  (cytosol)
   Genes: ncn:BZZ01_15460

29. 5-Aminolevulinate hydro-lyase(adding 5-aminolevulinate and (rxn28081_c), EC 4.2.1.24
   2 5-Aminolevulinate -> 2 H2O + H+ + Porphobilinogen  (cytosol)
   Genes: cdc:CD196_3195

30. (4-[2-carboxyethyl]-3-[carboxymethyl]pyrrol-2-yl)methyltransferase (hydrolysing) (rxn30743_c), EC 2.5.1.61, 4.3.1.8
   4 Porphobilinogen + H2O -> 4 NH3 + Hydroxymethylbilane  (cytosol)
   Genes: cdc:CD196_3197

31. Hydroxymethylbilane hydro-lyase(cyclizing) (rxn31104_c), EC 4.2.1.75
   Hydroxymethylbilane <-> UroporphyrinogenIII + H2O  (cytosol)
   Genes: ial:IALB_0540 or cdc:CD196_3196

32. Uroporphyrinogen Iii Decarboxylase (rxn27432_c), EC 4.1.1.37
   4 H+ + UroporphyrinogenIII -> 4 CO2 + CoproporphyrinogenIII  (cytosol)
   Genes: cdc:CD196_1655

33. Coproporphyrinogen-Iii:S-Adenosyl-L-Methionine Oxidoreductase(Decarboxylating) (rxn32318_c), EC 1.3.98.3, 1.3.99.22
   CoproporphyrinogenIII + 2 S-Adenosyl-L-methionine <-> ProtoporphyrinogenIX + 2 5'-Deoxyadenosine + 2 CO2 + 2 L-Methionine  (cytosol)
   Genes: roc:HF520_03170 or hhl:Halha_1844 or dca:Desca_0473 or grl:LPB144_08830

34. protoporphyrinogen IX:menaquinone oxidoreductase (rxn16331_c), EC 1.3.5.3
   ProtoporphyrinogenIX + 3 mql7 <-> Protoporphyrin + 3 Menaquinol  (cytosol)
   Genes: cdc:CD196_1602 or mhaz:BHR79_08075

35. Magnesium-protoporphyrin IX chelatase (rxn38539_c), EC 6.6.1.1
   Mg + Protoporphyrin + H2O + ATP <-> Mg-protoporphyrin IX + ADP + Phosphate + 3 H+  (cytosol)
   Genes: cyb:CYB_0714

36. precorrin-8X methylmutase (rxn04052_c), EC 5.4.1.2, 5.4.99.60
   Cobalt-precorrin 8 <-> H+ + Cobyrinate  (cytosol)
   Genes: cdf:CD630_34300

37. Precorrin 8X 11,12-methylmutase (rxn03512_c), EC 5.4.1.2, 5.4.99.61
   Precorrin 8 + 3 H+ <-> Hydrogenobyrinate  (cytosol)
   Genes: cdf:CD630_34300

38. CobT (rxn38087_c), EC 2.4.2.21
   Dimethylbenzimidazole + Nicotinate ribonucleotide <-> H+ + Niacin + alpha-Ribazole 5'-phosphate  (cytosol)
   Genes: cdf:CD630_34390

39. alpha-ribazole 5-phosphate phosphatase (rxn03150_c), EC 3.1.3.73
   alpha-Ribazole 5'-phosphate + H2O -> alpha-Ribazole + Phosphate  (cytosol)
   Genes: cdc:CD196_3212 or thep:DYI95_010310